One carbon pool by folate in Phytoplasma australiense
Subsystem of Path2Models BMID000000140963, a genome-scale metabolic model of Phytoplasma australiense. It holds 10 reactions and 6 genes.
The model assigns no subsystems; reactions are grouped by the KEGG pathway of their KEGG reaction, so a group may be only a fragment of its pathway. Arrows are two-way because the pipeline did not curate directions.

reaction | equation | compartment | EC | gene rule | PMID
5,10-Methylenetetrahydrofolate:dUMP C-methyltransferase | (6R)-5,10-methylenetetrahydrofolate + dUMP ⇌ dTMP + dihydrofolate(2-) | intracellular | 2.1.1.45 | PAa_0084 or MetaCyc_GJ8P_92_MONOMER | -
5,6,7,8-tetrahydrofolate:NAD+ oxidoreductase | H(+) + NADH(2-) + dihydrofolate(2-) ⇌ (6S)-5,6,7,8-tetrahydrofolate + NAD(+) | intracellular | 1.5.1.3 | PAa_0085 | -
dihydrofolate:NAD+ oxidoreductase | H(+) + NADH(2-) + folate ⇌ dihydrofolate(2-) + NAD(+) | intracellular | 1.5.1.3 | PAa_0085 | -
5,6,7,8-tetrahydrofolate:NADP+ oxidoreductase | H(+) + dihydrofolate(2-) + NADPH ⇌ NADP(+) + (6S)-5,6,7,8-tetrahydrofolate | intracellular | 1.5.1.3 | PAa_0085 or MetaCyc_GJ8P_93_MONOMER | -
dihydrofolate:NADP+ oxidoreductase | H(+) + NADPH + folate ⇌ dihydrofolate(2-) + NADP(+) | intracellular | 1.5.1.3 | PAa_0085 | -
5,6,7,8-tetrahydrofolate:NADP+ oxidoreductase | 2 H(+) + 2 NADPH + folate ⇌ 2 NADP(+) + (6S)-5,6,7,8-tetrahydrofolate | intracellular | 1.5.1.3 | PAa_0085 | -
5,10-Methylenetetrahydrofolate:glycine hydroxymethyltransferase | (6R)-5,10-methylenetetrahydrofolate + H2O + glycine ⇌ L-serine + (6S)-5,6,7,8-tetrahydrofolate | intracellular | 2.1.2.1 | PAa_0172 or MetaCyc_GJ8P_181_MONOMER | -
5,6,7,8-tetrahydrofolate:NAD+ oxidoreductase | 2 H(+) + 2 NADH(2-) + folate ⇌ (6S)-5,6,7,8-tetrahydrofolate + 2 NAD(+) | intracellular | 1.5.1.3 | PAa_0085 | -
5,10-Methylenetetrahydrofolate:D-alanine 2-hydroxymethyltransferase | D-alanine zwitterion + (6R)-5,10-methylenetetrahydrofolate + H2O ⇌ 2-methylserine zwitterion + (6S)-5,6,7,8-tetrahydrofolate | intracellular | 2.1.2.7 | PAa_0172 | -
S-aminomethyldihydrolipoylprotein:(6S)-tetrahydrofolate aminomethyltransferase (ammonia-forming) | NH4(+) + dihydrolipoylprotein + (6R)-5,10-methylenetetrahydrofolate ⇌ (6S)-5,6,7,8-tetrahydrofolate + S(8)-aminomethyldihydrolipoylprotein | intracellular | 2.1.2.10 | PAa_0172 | -

Genes: PAa_0084, MetaCyc_GJ8P_92_MONOMER, PAa_0172, MetaCyc_GJ8P_181_MONOMER, PAa_0085, MetaCyc_GJ8P_93_MONOMER